One subsystem of ArabidopsisCoreModel (emilpaulitz/PCM), a genome-scale metabolic model of Arabidopsis thaliana: 4 reactions and 5 genes.

reaction | equation | compartment | EC | gene rule | PMID
1-deoxy-D-xylulose-5-phosphate_synthase | H+ + D-Glyceraldehyde 3-phosphate + Pyruvate → CO2 + 1-Deoxy-D-xylulose_5-phosphate | chloroplast | 2.2.1.7 | DXPS1 [At3g21500] or CLA1 [At4g15560] | -
1-deoxy-D-xylulose-5-phosphate_isomeroreductase | NADP+ + 2-C-Methyl-D-erythritol_4-phosphate ⇌ H+ + NADPH + 1-Deoxy-D-xylulose_5-phosphate | chloroplast | 1.1.1.267 | DXR [At5g62790] | -
2-C-methyl-D-erythritol 4-phosphate cytidylyltransferase | H+ + Cytidine triphosphate + 2-C-Methyl-D-erythritol_4-phosphate ⇌ Diphosphate, Pyrophosphate + 4-Cytidine_5-diphospho-2-C-methyl-D-erythritol | chloroplast | 2.7.7.60 | ISPD [At2g02500] | -
CDP-ME_kinase | ATP + 4-Cytidine_5-diphospho-2-C-methyl-D-erythritol → H+ + ADP + 2-Phospho-4-cytidine_5-diphospho-2-C-methyl-D-erythritol | chloroplast | 2.7.1.148 | CDPMEK [At2g26930] | -

Genes: DXPS1, CLA1, DXR, ISPD, CDPMEK

Subsystem: terpenoid backbone biosynthesis, MEP/DOXP pathway,terpenoid backbone biosynthesis,MetaCyc:methylerythritol phosphate pathway I,MetaCyc:methylerythritol phosphate pathway II